Lactobacillus brevis DmCS_003 (Tjmoutinho/Lactobacillus): Transport
Organism: Levilactobacillus brevis
104 reactions and 91 genes.
The model file names no subsystems; reactions are grouped by the subsystem or pathway that their identifiers have in BiGG, VMH, KEGG or MetaCyc, so a group may be only a fragment of its pathway.

reaction | equation | compartment | EC | gene rule | PMID
hydrogenase (ubiquinone-8: 2 protons) | 2 H+ [cytosol] + H2 [cytosol] + Ubiquinone-8 [cytosol] => 2 H+ [extracellular] + Ubiquinol-8 [cytosol] | several | 1.18.99.1 | 1580__SBML_DOT2SBML_DOT__peg_._803 | -
L-methionine R-oxide transport via ABC system | H2O [cytosol] + ATP [cytosol] + L-methionine R-oxide [extracellular] => ADP [cytosol] + Phosphate [cytosol] + H+ [cytosol] + L-methionine R-oxide [cytosol] | several | - | 1580__SBML_DOT2SBML_DOT__peg_._1491 and 1580__SBML_DOT2SBML_DOT__peg_._1493 | -
Lead (Pb+2) ABC transporter | H2O [cytosol] + ATP [cytosol] + Pb [cytosol] => ADP [cytosol] + Phosphate [cytosol] + H+ [cytosol] + Pb [extracellular] | several | - | 1580__SBML_DOT2SBML_DOT__peg_._1051 or 1580__SBML_DOT2SBML_DOT__peg_._1055 | -
glycine transport in/out via proton symport | Glycine [extracellular] + H+ [extracellular] <=> Glycine [cytosol] + H+ [cytosol] | several | 2.A.3.1.- | 1580__SBML_DOT2SBML_DOT__peg_._419 or 1580__SBML_DOT2SBML_DOT__peg_._742 | -
oligopeptide-transporting ATPase | H2O [cytosol] + ATP [cytosol] + L-alanylglycine [extracellular] => ADP [cytosol] + Phosphate [cytosol] + H+ [cytosol] + L-alanylglycine [cytosol] | several | 3.6.3.23, 3.A.1.5.- | (1580__SBML_DOT2SBML_DOT__peg_._1150 or 1580__SBML_DOT2SBML_DOT__peg_._1299) or (1580__SBML_DOT2SBML_DOT__peg_._1152 or 1580__SBML_DOT2SBML_DOT__peg_._1301) or (1580__SBML_DOT2SBML_DOT__peg_._1149 or 1580__SBML_DOT2SBML_DOT__peg_._1300) or (1580__SBML_DOT2SBML_DOT__peg_._1153 or 1580__SBML_DOT2SBML_DOT__peg_._1220 or 1580__SBML_DOT2SBML_DOT__peg_._1303 or 1580__SBML_DOT2SBML_DOT__peg_._1304 or 1580__SBML_DOT2SBML_DOT__peg_._1483 or 1580__SBML_DOT2SBML_DOT__peg_._1495 or 1580__SBML_DOT2SBML_DOT__peg_._1725 or 1580__SBML_DOT2SBML_DOT__peg_._1922 or 1580__SBML_DOT2SBML_DOT__peg_._1925 or 1580__SBML_DOT2SBML_DOT__peg_._1937 or 1580__SBML_DOT2SBML_DOT__peg_._2532) | -
Dipeptide transport via ABC system (ala-thr) | H2O [cytosol] + ATP [cytosol] + ala-L-Thr-L [extracellular] => ADP [cytosol] + Phosphate [cytosol] + H+ [cytosol] + ala-L-Thr-L [cytosol] | several | 3.A.1.5.- | (1580__SBML_DOT2SBML_DOT__peg_._1150 or 1580__SBML_DOT2SBML_DOT__peg_._1299) or (1580__SBML_DOT2SBML_DOT__peg_._1152 or 1580__SBML_DOT2SBML_DOT__peg_._1301) or (1580__SBML_DOT2SBML_DOT__peg_._1149 or 1580__SBML_DOT2SBML_DOT__peg_._1300) or (1580__SBML_DOT2SBML_DOT__peg_._1153 or 1580__SBML_DOT2SBML_DOT__peg_._1220 or 1580__SBML_DOT2SBML_DOT__peg_._1303 or 1580__SBML_DOT2SBML_DOT__peg_._1304 or 1580__SBML_DOT2SBML_DOT__peg_._1483 or 1580__SBML_DOT2SBML_DOT__peg_._1495 or 1580__SBML_DOT2SBML_DOT__peg_._1725 or 1580__SBML_DOT2SBML_DOT__peg_._1922 or 1580__SBML_DOT2SBML_DOT__peg_._1925 or 1580__SBML_DOT2SBML_DOT__peg_._1937 or 1580__SBML_DOT2SBML_DOT__peg_._2532) | -
Dipeptide transport via ABC system (ala-glu) | H2O [cytosol] + ATP [cytosol] + ala-L-glu-L [extracellular] => ADP [cytosol] + Phosphate [cytosol] + H+ [cytosol] + ala-L-glu-L [cytosol] | several | 3.A.1.5.- | (1580__SBML_DOT2SBML_DOT__peg_._1150 or 1580__SBML_DOT2SBML_DOT__peg_._1299) or (1580__SBML_DOT2SBML_DOT__peg_._1152 or 1580__SBML_DOT2SBML_DOT__peg_._1301) or (1580__SBML_DOT2SBML_DOT__peg_._1149 or 1580__SBML_DOT2SBML_DOT__peg_._1300) or (1580__SBML_DOT2SBML_DOT__peg_._1153 or 1580__SBML_DOT2SBML_DOT__peg_._1220 or 1580__SBML_DOT2SBML_DOT__peg_._1303 or 1580__SBML_DOT2SBML_DOT__peg_._1304 or 1580__SBML_DOT2SBML_DOT__peg_._1483 or 1580__SBML_DOT2SBML_DOT__peg_._1495 or 1580__SBML_DOT2SBML_DOT__peg_._1725 or 1580__SBML_DOT2SBML_DOT__peg_._1922 or 1580__SBML_DOT2SBML_DOT__peg_._1925 or 1580__SBML_DOT2SBML_DOT__peg_._1937 or 1580__SBML_DOT2SBML_DOT__peg_._2532) | -
salicin transport via PEP:Pyr PTS | Phosphoenolpyruvate [cytosol] + Salicin [extracellular] <=> Pyruvate [cytosol] + Salicin-6P [cytosol] | several | - | 1580__SBML_DOT2SBML_DOT__peg_._2605 or 1580__SBML_DOT2SBML_DOT__peg_._886 | -
D-glucosamine transport via PEP:Pyr PTS | Phosphoenolpyruvate [cytosol] + GLUM [extracellular] <=> Pyruvate [cytosol] + D-Glucosamine phosphate [cytosol] | several | - | 1580__SBML_DOT2SBML_DOT__peg_._2605 or 1580__SBML_DOT2SBML_DOT__peg_._886 | -
D-fructose transport via PEP:Pyr PTS | Phosphoenolpyruvate [cytosol] + D-Fructose [extracellular] <=> Pyruvate [cytosol] + D-fructose-1-phosphate [cytosol] | several | - | 1580__SBML_DOT2SBML_DOT__peg_._2605 or 1580__SBML_DOT2SBML_DOT__peg_._886 | -
mannitol transport via PEP:Pyr PTS | Phosphoenolpyruvate [cytosol] + D-Mannitol [extracellular] <=> Pyruvate [cytosol] + D-mannitol-1-phosphate [cytosol] | several | - | 1580__SBML_DOT2SBML_DOT__peg_._2605 or 1580__SBML_DOT2SBML_DOT__peg_._886 | -
maltose transport via PEP:Pyr PTS | Phosphoenolpyruvate [cytosol] + Maltose [extracellular] <=> Pyruvate [cytosol] + maltose-6-phosphate [cytosol] | several | - | 1580__SBML_DOT2SBML_DOT__peg_._2605 or 1580__SBML_DOT2SBML_DOT__peg_._886 | -
sucrose transport via PEP:Pyr PTS | Phosphoenolpyruvate [cytosol] + Sucrose [extracellular] <=> Pyruvate [cytosol] + 6-Phosphosucrose [cytosol] | several | - | 1580__SBML_DOT2SBML_DOT__peg_._2605 or 1580__SBML_DOT2SBML_DOT__peg_._886 | -
Galactitol transport via PEP:Pyr PTS | Phosphoenolpyruvate [cytosol] + Dulcose [extracellular] <=> Pyruvate [cytosol] + Galactitol 1-phosphate [cytosol] | several | - | 1580__SBML_DOT2SBML_DOT__peg_._2605 or 1580__SBML_DOT2SBML_DOT__peg_._886 | -
N-Acetyl-D-glucosamine transport via PEP:Pyr PTS | Phosphoenolpyruvate [cytosol] + N-Acetyl-D-glucosamine [extracellular] <=> Pyruvate [cytosol] + N-Acetyl-D-glucosamine 6-phosphate [cytosol] | several | - | 1580__SBML_DOT2SBML_DOT__peg_._2605 or 1580__SBML_DOT2SBML_DOT__peg_._886 | -
arbutin transport via PEP:Pyr PTS | Phosphoenolpyruvate [cytosol] + Ursin [extracellular] <=> Pyruvate [cytosol] + Arbutin-6P [cytosol] | several | - | 1580__SBML_DOT2SBML_DOT__peg_._2605 or 1580__SBML_DOT2SBML_DOT__peg_._886 | -
D-sorbitol transport via PEP:Pyr PTS | Phosphoenolpyruvate [cytosol] + Sorbitol [extracellular] <=> Pyruvate [cytosol] + Sorbitol 6-phosphate [cytosol] | several | - | 1580__SBML_DOT2SBML_DOT__peg_._2605 or 1580__SBML_DOT2SBML_DOT__peg_._886 | -
D-mannose transport via PEP:Pyr PTS | Phosphoenolpyruvate [cytosol] + D-Mannose [extracellular] <=> Pyruvate [cytosol] + D-mannose-6-phosphate [cytosol] | several | - | 1580__SBML_DOT2SBML_DOT__peg_._458 or ((1580__SBML_DOT2SBML_DOT__peg_._2605 or 1580__SBML_DOT2SBML_DOT__peg_._886) and 1580__SBML_DOT2SBML_DOT__peg_._455 and 1580__SBML_DOT2SBML_DOT__peg_._456 and 1580__SBML_DOT2SBML_DOT__peg_._457) | -
D-glucose transport via PEP:Pyr PTS | D-Glucose [extracellular] + Phosphoenolpyruvate [cytosol] <=> Pyruvate [cytosol] + D-glucose-6-phosphate [cytosol] | several | - | 1580__SBML_DOT2SBML_DOT__peg_._2605 or 1580__SBML_DOT2SBML_DOT__peg_._886 | -
trehalose transport via PEP:Pyr PTS | Phosphoenolpyruvate [cytosol] + TRHL [extracellular] <=> Pyruvate [cytosol] + Trehalose 6-phosphate [cytosol] | several | - | 1580__SBML_DOT2SBML_DOT__peg_._2605 or 1580__SBML_DOT2SBML_DOT__peg_._886 | -
Cadmium-translocating P-type ATPase | H2O [cytosol] + ATP [cytosol] + Cd2+ [cytosol] => ADP [cytosol] + Phosphate [cytosol] + H+ [cytosol] + Cd2+ [extracellular] | several | 3.6.3.3, 3.6.3.46, 3.A.3.-.- | 1580__SBML_DOT2SBML_DOT__peg_._1051 or 1580__SBML_DOT2SBML_DOT__peg_._1055 | -
H2Ot5 | H2O [cytosol] => H2O [extracellular] | several | - | - | -
glycerol-3-phosphate transport in via proton symport | H+ [extracellular] + Glycerol-3-phosphate [extracellular] <=> H+ [cytosol] + Glycerol-3-phosphate [cytosol] | several | - | 1580__SBML_DOT2SBML_DOT__peg_._2058 | -
oligopeptide-transporting ATPase | H2O [cytosol] + ATP [cytosol] + Cys-Gly [extracellular] => ADP [cytosol] + Phosphate [cytosol] + H+ [cytosol] + Cys-Gly [cytosol] | several | 3.6.3.23, 3.A.1.5.- | (1580__SBML_DOT2SBML_DOT__peg_._1150 or 1580__SBML_DOT2SBML_DOT__peg_._1299) or (1580__SBML_DOT2SBML_DOT__peg_._1152 or 1580__SBML_DOT2SBML_DOT__peg_._1301) or (1580__SBML_DOT2SBML_DOT__peg_._1149 or 1580__SBML_DOT2SBML_DOT__peg_._1300) or (1580__SBML_DOT2SBML_DOT__peg_._1153 or 1580__SBML_DOT2SBML_DOT__peg_._1220 or 1580__SBML_DOT2SBML_DOT__peg_._1303 or 1580__SBML_DOT2SBML_DOT__peg_._1304 or 1580__SBML_DOT2SBML_DOT__peg_._1483 or 1580__SBML_DOT2SBML_DOT__peg_._1495 or 1580__SBML_DOT2SBML_DOT__peg_._1725 or 1580__SBML_DOT2SBML_DOT__peg_._1922 or 1580__SBML_DOT2SBML_DOT__peg_._1925 or 1580__SBML_DOT2SBML_DOT__peg_._1937 or 1580__SBML_DOT2SBML_DOT__peg_._2532) | -
D-gluconate transport via proton symport, reversible | H+ [extracellular] + GLCN [extracellular] <=> H+ [cytosol] + GLCN [cytosol] | several | - | 1580__SBML_DOT2SBML_DOT__peg_._853 or 1580__SBML_DOT2SBML_DOT__peg_._862 | -
Ammonia transport via diffusion | NH3 [extracellular] <=> NH3 [cytosol] | several | - | 1580__SBML_DOT2SBML_DOT__peg_._206 | -
arginine/ornithine antiporter | L-Arginine [extracellular] + Ornithine [cytosol] <=> L-Arginine [cytosol] + Ornithine [extracellular] | several | - | 1580__SBML_DOT2SBML_DOT__peg_._1562 or 1580__SBML_DOT2SBML_DOT__peg_._1565 or 1580__SBML_DOT2SBML_DOT__peg_._1568 or 1580__SBML_DOT2SBML_DOT__peg_._2740 | -
nickel transport via ABC system | H2O [cytosol] + ATP [cytosol] + Ni2+ [extracellular] => ADP [cytosol] + Phosphate [cytosol] + H+ [cytosol] + Ni2+ [cytosol] | several | 3.6.3.24, 7.2.2.i | 1580__SBML_DOT2SBML_DOT__peg_._1393 | -
NMN permease | Nicotinamide ribonucleotide [extracellular] <=> Nicotinamide ribonucleotide [cytosol] | several | - | 1580__SBML_DOT2SBML_DOT__peg_._413 | -
oligopeptide-transporting ATPase | H2O [cytosol] + ATP [cytosol] + Gly-Met [extracellular] => ADP [cytosol] + Phosphate [cytosol] + H+ [cytosol] + Gly-Met [cytosol] | several | 3.6.3.23, 3.A.1.5.- | (1580__SBML_DOT2SBML_DOT__peg_._1150 or 1580__SBML_DOT2SBML_DOT__peg_._1299) or (1580__SBML_DOT2SBML_DOT__peg_._1152 or 1580__SBML_DOT2SBML_DOT__peg_._1301) or (1580__SBML_DOT2SBML_DOT__peg_._1149 or 1580__SBML_DOT2SBML_DOT__peg_._1300) or (1580__SBML_DOT2SBML_DOT__peg_._1153 or 1580__SBML_DOT2SBML_DOT__peg_._1220 or 1580__SBML_DOT2SBML_DOT__peg_._1303 or 1580__SBML_DOT2SBML_DOT__peg_._1304 or 1580__SBML_DOT2SBML_DOT__peg_._1483 or 1580__SBML_DOT2SBML_DOT__peg_._1495 or 1580__SBML_DOT2SBML_DOT__peg_._1725 or 1580__SBML_DOT2SBML_DOT__peg_._1922 or 1580__SBML_DOT2SBML_DOT__peg_._1925 or 1580__SBML_DOT2SBML_DOT__peg_._1937 or 1580__SBML_DOT2SBML_DOT__peg_._2532) | -
phosphate-transporting ATPase | H2O [cytosol] + ATP [cytosol] + Phosphate [extracellular] <=> ADP [cytosol] + 2 Phosphate [cytosol] + H+ [cytosol] | several | 3.6.3.27, 3.A.1.7.-, 7.3.2.1 | (1580__SBML_DOT2SBML_DOT__peg_._1404 or 1580__SBML_DOT2SBML_DOT__peg_._534 or 1580__SBML_DOT2SBML_DOT__peg_._535) and (1580__SBML_DOT2SBML_DOT__peg_._1405 or 1580__SBML_DOT2SBML_DOT__peg_._533) and (1580__SBML_DOT2SBML_DOT__peg_._1406 or 1580__SBML_DOT2SBML_DOT__peg_._532) and (1580__SBML_DOT2SBML_DOT__peg_._1407 or 1580__SBML_DOT2SBML_DOT__peg_._531) | -
nonpolar-amino-acid-transporting ATPase | H2O [cytosol] + ATP [cytosol] + L-Methionine [extracellular] => ADP [cytosol] + Phosphate [cytosol] + L-Methionine [cytosol] + H+ [cytosol] | several | 3.6.3.22 | 1580__SBML_DOT2SBML_DOT__peg_._1491 and 1580__SBML_DOT2SBML_DOT__peg_._1493 | -
cytochrome oxidase bo3 (ubiquinol-8: 2.5 protons) | 0.5 O2 [cytosol] + 2.5 H+ [cytosol] + Ubiquinol-8 [cytosol] => H2O [cytosol] + 2.5 H+ [extracellular] + Ubiquinone-8 [cytosol] | several | - | 1580__SBML_DOT2SBML_DOT__peg_._803 and 1580__SBML_DOT2SBML_DOT__peg_._804 | -
Choline ABC transport | H2O [cytosol] + ATP [cytosol] + Choline sulfate [extracellular] => ADP [cytosol] + Phosphate [cytosol] + H+ [cytosol] + Choline sulfate [cytosol] | several | - | 1580__SBML_DOT2SBML_DOT__peg_._1031 | -
zinc transport via ABC system | H2O [cytosol] + ATP [cytosol] + Zn2+ [extracellular] => ADP [cytosol] + Phosphate [cytosol] + Zn2+ [cytosol] + H+ [cytosol] | several | 3.A.1.15.-, 7.2.2.s | 1580__SBML_DOT2SBML_DOT__peg_._2303 | -
choline transport via ABC system | H2O [cytosol] + ATP [cytosol] + Choline [extracellular] => ADP [cytosol] + Phosphate [cytosol] + H+ [cytosol] + Choline [cytosol] | several | - | 1580__SBML_DOT2SBML_DOT__peg_._1031 | -
oligopeptide-transporting ATPase | H2O [cytosol] + ATP [cytosol] + ala-L-asp-L [extracellular] => ADP [cytosol] + Phosphate [cytosol] + H+ [cytosol] + ala-L-asp-L [cytosol] | several | 3.6.3.23, 3.A.1.5.- | (1580__SBML_DOT2SBML_DOT__peg_._1150 or 1580__SBML_DOT2SBML_DOT__peg_._1299) or (1580__SBML_DOT2SBML_DOT__peg_._1152 or 1580__SBML_DOT2SBML_DOT__peg_._1301) or (1580__SBML_DOT2SBML_DOT__peg_._1149 or 1580__SBML_DOT2SBML_DOT__peg_._1300) or (1580__SBML_DOT2SBML_DOT__peg_._1153 or 1580__SBML_DOT2SBML_DOT__peg_._1220 or 1580__SBML_DOT2SBML_DOT__peg_._1303 or 1580__SBML_DOT2SBML_DOT__peg_._1304 or 1580__SBML_DOT2SBML_DOT__peg_._1483 or 1580__SBML_DOT2SBML_DOT__peg_._1495 or 1580__SBML_DOT2SBML_DOT__peg_._1725 or 1580__SBML_DOT2SBML_DOT__peg_._1922 or 1580__SBML_DOT2SBML_DOT__peg_._1925 or 1580__SBML_DOT2SBML_DOT__peg_._1937 or 1580__SBML_DOT2SBML_DOT__peg_._2532) | -
2-dehydro-3-deoxy-D-gluconate transport via proton symport, reversible | H+ [extracellular] + 2-keto-3-deoxygluconate [extracellular] <=> H+ [cytosol] + 2-keto-3-deoxygluconate [cytosol] | several | - | 1580__SBML_DOT2SBML_DOT__peg_._997 | -
Gly-Phe ABC transporters | H2O [cytosol] + ATP [cytosol] + Gly-Phe [extracellular] => ADP [cytosol] + Phosphate [cytosol] + H+ [cytosol] + Gly-Phe [cytosol] | several | 3.A.1.5.- | (1580__SBML_DOT2SBML_DOT__peg_._1150 or 1580__SBML_DOT2SBML_DOT__peg_._1299) or (1580__SBML_DOT2SBML_DOT__peg_._1152 or 1580__SBML_DOT2SBML_DOT__peg_._1301) or (1580__SBML_DOT2SBML_DOT__peg_._1149 or 1580__SBML_DOT2SBML_DOT__peg_._1300) or (1580__SBML_DOT2SBML_DOT__peg_._1153 or 1580__SBML_DOT2SBML_DOT__peg_._1220 or 1580__SBML_DOT2SBML_DOT__peg_._1303 or 1580__SBML_DOT2SBML_DOT__peg_._1304 or 1580__SBML_DOT2SBML_DOT__peg_._1483 or 1580__SBML_DOT2SBML_DOT__peg_._1495 or 1580__SBML_DOT2SBML_DOT__peg_._1725 or 1580__SBML_DOT2SBML_DOT__peg_._1922 or 1580__SBML_DOT2SBML_DOT__peg_._1925 or 1580__SBML_DOT2SBML_DOT__peg_._1937 or 1580__SBML_DOT2SBML_DOT__peg_._2532) | -
D-serine transport via proton symport | H+ [extracellular] + D-Serine [extracellular] <=> H+ [cytosol] + D-Serine [cytosol] | several | 2.A.3.1.- | 1580__SBML_DOT2SBML_DOT__peg_._419 or 1580__SBML_DOT2SBML_DOT__peg_._742 | -
4-aminobutyrate/glutamate antiport | L-Glutamate [extracellular] + GABA [cytosol] <=> L-Glutamate [cytosol] + GABA [extracellular] | several | - | 1580__SBML_DOT2SBML_DOT__peg_._1240 | -
GLUt2 | L-Glutamate [extracellular] + H+ [extracellular] <=> L-Glutamate [cytosol] + H+ [cytosol] | several | - | 1580__SBML_DOT2SBML_DOT__peg_._2037 | -
SERt2 | L-Serine [extracellular] + H+ [extracellular] <=> L-Serine [cytosol] + H+ [cytosol] | several | 2.A.42.-.- | 1580__SBML_DOT2SBML_DOT__peg_._419 or 1580__SBML_DOT2SBML_DOT__peg_._742 | -
D-xylose transport in via proton symport | H+ [extracellular] + Xylose [extracellular] <=> H+ [cytosol] + Xylose [cytosol] | several | - | (1580__SBML_DOT2SBML_DOT__peg_._1040 or 1580__SBML_DOT2SBML_DOT__peg_._1723 or 1580__SBML_DOT2SBML_DOT__peg_._1832 or 1580__SBML_DOT2SBML_DOT__peg_._1878 or 1580__SBML_DOT2SBML_DOT__peg_._2292) or (1580__SBML_DOT2SBML_DOT__peg_._1141 or 1580__SBML_DOT2SBML_DOT__peg_._1750 or 1580__SBML_DOT2SBML_DOT__peg_._1768) | -
D-methionine transport via ABC system | H2O [cytosol] + ATP [cytosol] + D-Methionine [extracellular] => ADP [cytosol] + Phosphate [cytosol] + H+ [cytosol] + D-Methionine [cytosol] | several | 7.4.2.j | 1580__SBML_DOT2SBML_DOT__peg_._1491 and 1580__SBML_DOT2SBML_DOT__peg_._1493 | -
Aspartate-H+ symport | L-Aspartate [extracellular] + H+ [extracellular] <=> L-Aspartate [cytosol] + H+ [cytosol] | several | - | 1580__SBML_DOT2SBML_DOT__peg_._2037 | -
Butyro-betaine ABC transport | H2O [cytosol] + ATP [cytosol] + Butyro-betaine [extracellular] => ADP [cytosol] + Phosphate [cytosol] + H+ [cytosol] + Butyro-betaine [cytosol] | several | - | 1580__SBML_DOT2SBML_DOT__peg_._1065 and 1580__SBML_DOT2SBML_DOT__peg_._1065 and 1580__SBML_DOT2SBML_DOT__peg_._1066 | -
Gly-Cys ABC transporters | H2O [cytosol] + ATP [cytosol] + Gly-Cys [extracellular] => ADP [cytosol] + Phosphate [cytosol] + H+ [cytosol] + Gly-Cys [cytosol] | several | 3.A.1.5.- | (1580__SBML_DOT2SBML_DOT__peg_._1150 or 1580__SBML_DOT2SBML_DOT__peg_._1299) or (1580__SBML_DOT2SBML_DOT__peg_._1152 or 1580__SBML_DOT2SBML_DOT__peg_._1301) or (1580__SBML_DOT2SBML_DOT__peg_._1149 or 1580__SBML_DOT2SBML_DOT__peg_._1300) or (1580__SBML_DOT2SBML_DOT__peg_._1153 or 1580__SBML_DOT2SBML_DOT__peg_._1220 or 1580__SBML_DOT2SBML_DOT__peg_._1303 or 1580__SBML_DOT2SBML_DOT__peg_._1304 or 1580__SBML_DOT2SBML_DOT__peg_._1483 or 1580__SBML_DOT2SBML_DOT__peg_._1495 or 1580__SBML_DOT2SBML_DOT__peg_._1725 or 1580__SBML_DOT2SBML_DOT__peg_._1922 or 1580__SBML_DOT2SBML_DOT__peg_._1925 or 1580__SBML_DOT2SBML_DOT__peg_._1937 or 1580__SBML_DOT2SBML_DOT__peg_._2532) | -
Xanthine ion-coupled transport | H+ [extracellular] + XAN [extracellular] <=> H+ [cytosol] + XAN [cytosol] | several | 2.A.40.-.- | 1580__SBML_DOT2SBML_DOT__peg_._1378 or 1580__SBML_DOT2SBML_DOT__peg_._411 | -
oligopeptide-transporting ATPase | H2O [cytosol] + ATP [cytosol] + Gly-Gln [extracellular] => ADP [cytosol] + Phosphate [cytosol] + H+ [cytosol] + Gly-Gln [cytosol] | several | 3.6.3.23, 3.A.1.5.- | (1580__SBML_DOT2SBML_DOT__peg_._1150 or 1580__SBML_DOT2SBML_DOT__peg_._1299) or (1580__SBML_DOT2SBML_DOT__peg_._1152 or 1580__SBML_DOT2SBML_DOT__peg_._1301) or (1580__SBML_DOT2SBML_DOT__peg_._1149 or 1580__SBML_DOT2SBML_DOT__peg_._1300) or (1580__SBML_DOT2SBML_DOT__peg_._1153 or 1580__SBML_DOT2SBML_DOT__peg_._1220 or 1580__SBML_DOT2SBML_DOT__peg_._1303 or 1580__SBML_DOT2SBML_DOT__peg_._1304 or 1580__SBML_DOT2SBML_DOT__peg_._1483 or 1580__SBML_DOT2SBML_DOT__peg_._1495 or 1580__SBML_DOT2SBML_DOT__peg_._1725 or 1580__SBML_DOT2SBML_DOT__peg_._1922 or 1580__SBML_DOT2SBML_DOT__peg_._1925 or 1580__SBML_DOT2SBML_DOT__peg_._1937 or 1580__SBML_DOT2SBML_DOT__peg_._2532) | -
allantoin transport in via proton symport | H+ [extracellular] + Allantoin [extracellular] <=> H+ [cytosol] + Allantoin [cytosol] | several | - | 1580__SBML_DOT2SBML_DOT__peg_._1800 or 1580__SBML_DOT2SBML_DOT__peg_._899 | -
riboflavin transport in via proton symport | H+ [extracellular] + Riboflavin [extracellular] <=> H+ [cytosol] + Riboflavin [cytosol] | several | - | 1580__SBML_DOT2SBML_DOT__peg_._110 | -
D-alanine transport via proton symport | H+ [extracellular] + D-Alanine [extracellular] <=> H+ [cytosol] + D-Alanine [cytosol] | several | 2.A.3.1.- | (1580__SBML_DOT2SBML_DOT__peg_._419 or 1580__SBML_DOT2SBML_DOT__peg_._742) or (1580__SBML_DOT2SBML_DOT__peg_._419 or 1580__SBML_DOT2SBML_DOT__peg_._742) | -
D-galactose transport in via proton symport | H+ [extracellular] + Galactose [extracellular] <=> H+ [cytosol] + Galactose [cytosol] | several | - | 1580__SBML_DOT2SBML_DOT__peg_._130 or 1580__SBML_DOT2SBML_DOT__peg_._851 | -
cytosine transport in via proton symport | H+ [extracellular] + Cytosine [extracellular] <=> H+ [cytosol] + Cytosine [cytosol] | several | - | 1580__SBML_DOT2SBML_DOT__peg_._1800 or 1580__SBML_DOT2SBML_DOT__peg_._899 | -
Thiamine transporter | H+ [extracellular] + Thiamin [extracellular] <=> H+ [cytosol] + Thiamin [cytosol] | several | - | 1580__SBML_DOT2SBML_DOT__peg_._1800 or 1580__SBML_DOT2SBML_DOT__peg_._899 | -
L-lysine reversible transport via proton symport | L-Lysine [extracellular] + H+ [extracellular] <=> L-Lysine [cytosol] + H+ [cytosol] | several | - | 1580__SBML_DOT2SBML_DOT__peg_._2695 | -
Glycine betaine transport via ABC system | H2O [cytosol] + ATP [cytosol] + BET [extracellular] => ADP [cytosol] + Phosphate [cytosol] + H+ [cytosol] + BET [cytosol] | several | 3.A.1.12.- | (1580__SBML_DOT2SBML_DOT__peg_._1065 and 1580__SBML_DOT2SBML_DOT__peg_._1065 and 1580__SBML_DOT2SBML_DOT__peg_._1066) or 1580__SBML_DOT2SBML_DOT__peg_._1066 | -
Gly-Try ABC transporters | H2O [cytosol] + ATP [cytosol] + Gly-Tyr [extracellular] => ADP [cytosol] + Phosphate [cytosol] + H+ [cytosol] + Gly-Tyr [cytosol] | several | 3.A.1.5.- | (1580__SBML_DOT2SBML_DOT__peg_._1150 or 1580__SBML_DOT2SBML_DOT__peg_._1299) or (1580__SBML_DOT2SBML_DOT__peg_._1152 or 1580__SBML_DOT2SBML_DOT__peg_._1301) or (1580__SBML_DOT2SBML_DOT__peg_._1149 or 1580__SBML_DOT2SBML_DOT__peg_._1300) or (1580__SBML_DOT2SBML_DOT__peg_._1153 or 1580__SBML_DOT2SBML_DOT__peg_._1220 or 1580__SBML_DOT2SBML_DOT__peg_._1303 or 1580__SBML_DOT2SBML_DOT__peg_._1304 or 1580__SBML_DOT2SBML_DOT__peg_._1483 or 1580__SBML_DOT2SBML_DOT__peg_._1495 or 1580__SBML_DOT2SBML_DOT__peg_._1725 or 1580__SBML_DOT2SBML_DOT__peg_._1922 or 1580__SBML_DOT2SBML_DOT__peg_._1925 or 1580__SBML_DOT2SBML_DOT__peg_._1937 or 1580__SBML_DOT2SBML_DOT__peg_._2532) | -
ATP phosphohydrolase (ferric-ion-transporting) | H2O [cytosol] + ATP [cytosol] + fe3 [extracellular] => ADP [cytosol] + Phosphate [cytosol] + H+ [cytosol] + fe3 [cytosol] | several | 3.6.3.30, 7.2.2.e | - | -
Proton sodium antiport | H+ [cytosol] + Na+ [extracellular] <=> H+ [extracellular] + Na+ [cytosol] | several | - | (1580__SBML_DOT2SBML_DOT__peg_._2266 or 1580__SBML_DOT2SBML_DOT__peg_._972) or (1580__SBML_DOT2SBML_DOT__peg_._1297 or 1580__SBML_DOT2SBML_DOT__peg_._1573 or 1580__SBML_DOT2SBML_DOT__peg_._239 or 1580__SBML_DOT2SBML_DOT__peg_._577) or (1580__SBML_DOT2SBML_DOT__peg_._1297 or 1580__SBML_DOT2SBML_DOT__peg_._1573 or 1580__SBML_DOT2SBML_DOT__peg_._239 or 1580__SBML_DOT2SBML_DOT__peg_._577) | -
manganese transport in via proton symport | Mn2+ [extracellular] + H+ [extracellular] => Mn2+ [cytosol] + H+ [cytosol] | several | 2.A.55.-.- | 1580__SBML_DOT2SBML_DOT__peg_._1107 or 1580__SBML_DOT2SBML_DOT__peg_._893 or 1580__SBML_DOT2SBML_DOT__peg_._993 | -
cobalt transport in/out via permease (no H+) | Co2+ [cytosol] <=> Co2+ [extracellular] | several | - | 1580__SBML_DOT2SBML_DOT__peg_._1014 | -
arsenobetaine transport in via ABC system | H2O [cytosol] + ATP [cytosol] + ARSENOBETAINE [extracellular] => ADP [cytosol] + Phosphate [cytosol] + H+ [cytosol] + ARSENOBETAINE [cytosol] | several | - | 1580__SBML_DOT2SBML_DOT__peg_._1065 and 1580__SBML_DOT2SBML_DOT__peg_._1065 and 1580__SBML_DOT2SBML_DOT__peg_._1066 | -
L-methionine S-oxide transport via ABC system | H2O [cytosol] + ATP [cytosol] + L-Methionine S-oxide [extracellular] => ADP [cytosol] + Phosphate [cytosol] + H+ [cytosol] + L-Methionine S-oxide [cytosol] | several | - | 1580__SBML_DOT2SBML_DOT__peg_._1491 and 1580__SBML_DOT2SBML_DOT__peg_._1493 | -
Mercury (Hg+2) ABC transporter | H2O [cytosol] + ATP [cytosol] + Hg2+ [cytosol] => ADP [cytosol] + Phosphate [cytosol] + H+ [cytosol] + Hg2+ [extracellular] | several | - | 1580__SBML_DOT2SBML_DOT__peg_._1051 or 1580__SBML_DOT2SBML_DOT__peg_._1055 | -
oligopeptide-transporting ATPase | H2O [cytosol] + ATP [cytosol] + Ala-Leu [extracellular] => ADP [cytosol] + Phosphate [cytosol] + H+ [cytosol] + Ala-Leu [cytosol] | several | 3.6.3.23, 3.A.1.5.- | (1580__SBML_DOT2SBML_DOT__peg_._1150 or 1580__SBML_DOT2SBML_DOT__peg_._1299) or (1580__SBML_DOT2SBML_DOT__peg_._1152 or 1580__SBML_DOT2SBML_DOT__peg_._1301) or (1580__SBML_DOT2SBML_DOT__peg_._1149 or 1580__SBML_DOT2SBML_DOT__peg_._1300) or (1580__SBML_DOT2SBML_DOT__peg_._1153 or 1580__SBML_DOT2SBML_DOT__peg_._1220 or 1580__SBML_DOT2SBML_DOT__peg_._1303 or 1580__SBML_DOT2SBML_DOT__peg_._1304 or 1580__SBML_DOT2SBML_DOT__peg_._1483 or 1580__SBML_DOT2SBML_DOT__peg_._1495 or 1580__SBML_DOT2SBML_DOT__peg_._1725 or 1580__SBML_DOT2SBML_DOT__peg_._1922 or 1580__SBML_DOT2SBML_DOT__peg_._1925 or 1580__SBML_DOT2SBML_DOT__peg_._1937 or 1580__SBML_DOT2SBML_DOT__peg_._2532) | -
oligopeptide-transporting ATPase | H2O [cytosol] + ATP [cytosol] + gly-asp-L [extracellular] => ADP [cytosol] + Phosphate [cytosol] + H+ [cytosol] + gly-asp-L [cytosol] | several | 3.6.3.23 | (1580__SBML_DOT2SBML_DOT__peg_._1150 or 1580__SBML_DOT2SBML_DOT__peg_._1299) or (1580__SBML_DOT2SBML_DOT__peg_._1152 or 1580__SBML_DOT2SBML_DOT__peg_._1301) or (1580__SBML_DOT2SBML_DOT__peg_._1149 or 1580__SBML_DOT2SBML_DOT__peg_._1300) or (1580__SBML_DOT2SBML_DOT__peg_._1153 or 1580__SBML_DOT2SBML_DOT__peg_._1220 or 1580__SBML_DOT2SBML_DOT__peg_._1303 or 1580__SBML_DOT2SBML_DOT__peg_._1304 or 1580__SBML_DOT2SBML_DOT__peg_._1483 or 1580__SBML_DOT2SBML_DOT__peg_._1495 or 1580__SBML_DOT2SBML_DOT__peg_._1725 or 1580__SBML_DOT2SBML_DOT__peg_._1922 or 1580__SBML_DOT2SBML_DOT__peg_._1925 or 1580__SBML_DOT2SBML_DOT__peg_._1937 or 1580__SBML_DOT2SBML_DOT__peg_._2532) | -
cytochrome oxidase bd (menaquinol-8: 2 protons) | 0.5 O2 [cytosol] + 2 H+ [cytosol] + Menaquinol 8 [cytosol] => H2O [cytosol] + 2 H+ [extracellular] + Menaquinone 8 [cytosol] | several | - | 1580__SBML_DOT2SBML_DOT__peg_._803 or 1580__SBML_DOT2SBML_DOT__peg_._804 | -
Hypoxanthine ion-coupled transport | H+ [extracellular] + HYXN [extracellular] <=> H+ [cytosol] + HYXN [cytosol] | several | - | 1580__SBML_DOT2SBML_DOT__peg_._1862 | -
Crotono-betaine ABC transport | H2O [cytosol] + ATP [cytosol] + crotonobetaine [extracellular] => ADP [cytosol] + Phosphate [cytosol] + H+ [cytosol] + crotonobetaine [cytosol] | several | - | 1580__SBML_DOT2SBML_DOT__peg_._1065 and 1580__SBML_DOT2SBML_DOT__peg_._1065 and 1580__SBML_DOT2SBML_DOT__peg_._1066 | -
Dipeptide transport via ABC system (gly-pro-L) | H2O [cytosol] + ATP [cytosol] + gly-pro-L [extracellular] => ADP [cytosol] + Phosphate [cytosol] + H+ [cytosol] + gly-pro-L [cytosol] | several | 3.A.1.5.- | (1580__SBML_DOT2SBML_DOT__peg_._1150 or 1580__SBML_DOT2SBML_DOT__peg_._1299) or (1580__SBML_DOT2SBML_DOT__peg_._1152 or 1580__SBML_DOT2SBML_DOT__peg_._1301) or (1580__SBML_DOT2SBML_DOT__peg_._1149 or 1580__SBML_DOT2SBML_DOT__peg_._1300) or (1580__SBML_DOT2SBML_DOT__peg_._1153 or 1580__SBML_DOT2SBML_DOT__peg_._1220 or 1580__SBML_DOT2SBML_DOT__peg_._1303 or 1580__SBML_DOT2SBML_DOT__peg_._1304 or 1580__SBML_DOT2SBML_DOT__peg_._1483 or 1580__SBML_DOT2SBML_DOT__peg_._1495 or 1580__SBML_DOT2SBML_DOT__peg_._1725 or 1580__SBML_DOT2SBML_DOT__peg_._1922 or 1580__SBML_DOT2SBML_DOT__peg_._1925 or 1580__SBML_DOT2SBML_DOT__peg_._1937 or 1580__SBML_DOT2SBML_DOT__peg_._2532) | -
Gly-Leu ABC transporters | H2O [cytosol] + ATP [cytosol] + Gly-Leu [extracellular] => ADP [cytosol] + Phosphate [cytosol] + H+ [cytosol] + Gly-Leu [cytosol] | several | 3.A.1.5.- | (1580__SBML_DOT2SBML_DOT__peg_._1150 or 1580__SBML_DOT2SBML_DOT__peg_._1299) or (1580__SBML_DOT2SBML_DOT__peg_._1152 or 1580__SBML_DOT2SBML_DOT__peg_._1301) or (1580__SBML_DOT2SBML_DOT__peg_._1149 or 1580__SBML_DOT2SBML_DOT__peg_._1300) or (1580__SBML_DOT2SBML_DOT__peg_._1153 or 1580__SBML_DOT2SBML_DOT__peg_._1220 or 1580__SBML_DOT2SBML_DOT__peg_._1303 or 1580__SBML_DOT2SBML_DOT__peg_._1304 or 1580__SBML_DOT2SBML_DOT__peg_._1483 or 1580__SBML_DOT2SBML_DOT__peg_._1495 or 1580__SBML_DOT2SBML_DOT__peg_._1725 or 1580__SBML_DOT2SBML_DOT__peg_._1922 or 1580__SBML_DOT2SBML_DOT__peg_._1925 or 1580__SBML_DOT2SBML_DOT__peg_._1937 or 1580__SBML_DOT2SBML_DOT__peg_._2532) | -
O2 transport via diffusion | O2 [extracellular] <=> O2 [cytosol] | several | - | - | -
Dipeptide transport via ABC system (gly-glu) | H2O [cytosol] + ATP [cytosol] + gly-glu-L [extracellular] => ADP [cytosol] + Phosphate [cytosol] + H+ [cytosol] + gly-glu-L [cytosol] | several | - | (1580__SBML_DOT2SBML_DOT__peg_._1150 or 1580__SBML_DOT2SBML_DOT__peg_._1299) or (1580__SBML_DOT2SBML_DOT__peg_._1152 or 1580__SBML_DOT2SBML_DOT__peg_._1301) or (1580__SBML_DOT2SBML_DOT__peg_._1149 or 1580__SBML_DOT2SBML_DOT__peg_._1300) or (1580__SBML_DOT2SBML_DOT__peg_._1153 or 1580__SBML_DOT2SBML_DOT__peg_._1220 or 1580__SBML_DOT2SBML_DOT__peg_._1303 or 1580__SBML_DOT2SBML_DOT__peg_._1304 or 1580__SBML_DOT2SBML_DOT__peg_._1483 or 1580__SBML_DOT2SBML_DOT__peg_._1495 or 1580__SBML_DOT2SBML_DOT__peg_._1725 or 1580__SBML_DOT2SBML_DOT__peg_._1922 or 1580__SBML_DOT2SBML_DOT__peg_._1925 or 1580__SBML_DOT2SBML_DOT__peg_._1937 or 1580__SBML_DOT2SBML_DOT__peg_._2532) | -
oligopeptide-transporting ATPase | H2O [cytosol] + ATP [cytosol] + Ala-Gln [extracellular] => ADP [cytosol] + Phosphate [cytosol] + H+ [cytosol] + Ala-Gln [cytosol] | several | 3.6.3.23, 3.A.1.5.- | (1580__SBML_DOT2SBML_DOT__peg_._1150 or 1580__SBML_DOT2SBML_DOT__peg_._1299) or (1580__SBML_DOT2SBML_DOT__peg_._1152 or 1580__SBML_DOT2SBML_DOT__peg_._1301) or (1580__SBML_DOT2SBML_DOT__peg_._1149 or 1580__SBML_DOT2SBML_DOT__peg_._1300) or (1580__SBML_DOT2SBML_DOT__peg_._1153 or 1580__SBML_DOT2SBML_DOT__peg_._1220 or 1580__SBML_DOT2SBML_DOT__peg_._1303 or 1580__SBML_DOT2SBML_DOT__peg_._1304 or 1580__SBML_DOT2SBML_DOT__peg_._1483 or 1580__SBML_DOT2SBML_DOT__peg_._1495 or 1580__SBML_DOT2SBML_DOT__peg_._1725 or 1580__SBML_DOT2SBML_DOT__peg_._1922 or 1580__SBML_DOT2SBML_DOT__peg_._1925 or 1580__SBML_DOT2SBML_DOT__peg_._1937 or 1580__SBML_DOT2SBML_DOT__peg_._2532) | -
Uracil permease | H+ [extracellular] + Uracil [extracellular] <=> H+ [cytosol] + Uracil [cytosol] | several | 2.A.40.-.- | (1580__SBML_DOT2SBML_DOT__peg_._1800 or 1580__SBML_DOT2SBML_DOT__peg_._899) or 1580__SBML_DOT2SBML_DOT__peg_._2711 | -
ATP phosphohydrolase (polar-amino-acid-importing) | H2O [cytosol] + ATP [cytosol] + L-Glutamine [extracellular] => ADP [cytosol] + Phosphate [cytosol] + L-Glutamine [cytosol] + H+ [cytosol] | several | 3.6.3.21, 7.4.2.1 | 1580__SBML_DOT2SBML_DOT__peg_._1309 or 1580__SBML_DOT2SBML_DOT__peg_._567 | -
Dipeptide transport via ABC system (met-ala) | H2O [cytosol] + ATP [cytosol] + met-L-ala-L [extracellular] => ADP [cytosol] + Phosphate [cytosol] + H+ [cytosol] + met-L-ala-L [cytosol] | several | 3.A.1.5.- | (1580__SBML_DOT2SBML_DOT__peg_._1150 or 1580__SBML_DOT2SBML_DOT__peg_._1299) or (1580__SBML_DOT2SBML_DOT__peg_._1152 or 1580__SBML_DOT2SBML_DOT__peg_._1301) or (1580__SBML_DOT2SBML_DOT__peg_._1149 or 1580__SBML_DOT2SBML_DOT__peg_._1300) or (1580__SBML_DOT2SBML_DOT__peg_._1153 or 1580__SBML_DOT2SBML_DOT__peg_._1220 or 1580__SBML_DOT2SBML_DOT__peg_._1303 or 1580__SBML_DOT2SBML_DOT__peg_._1304 or 1580__SBML_DOT2SBML_DOT__peg_._1483 or 1580__SBML_DOT2SBML_DOT__peg_._1495 or 1580__SBML_DOT2SBML_DOT__peg_._1725 or 1580__SBML_DOT2SBML_DOT__peg_._1922 or 1580__SBML_DOT2SBML_DOT__peg_._1925 or 1580__SBML_DOT2SBML_DOT__peg_._1937 or 1580__SBML_DOT2SBML_DOT__peg_._2532) | -
Dipeptide transport via ABC system (gly-asn) | H2O [cytosol] + ATP [cytosol] + gly-asn-L [extracellular] => ADP [cytosol] + Phosphate [cytosol] + H+ [cytosol] + gly-asn-L [cytosol] | several | 3.A.1.5.- | (1580__SBML_DOT2SBML_DOT__peg_._1150 or 1580__SBML_DOT2SBML_DOT__peg_._1299) or (1580__SBML_DOT2SBML_DOT__peg_._1152 or 1580__SBML_DOT2SBML_DOT__peg_._1301) or (1580__SBML_DOT2SBML_DOT__peg_._1149 or 1580__SBML_DOT2SBML_DOT__peg_._1300) or (1580__SBML_DOT2SBML_DOT__peg_._1153 or 1580__SBML_DOT2SBML_DOT__peg_._1220 or 1580__SBML_DOT2SBML_DOT__peg_._1303 or 1580__SBML_DOT2SBML_DOT__peg_._1304 or 1580__SBML_DOT2SBML_DOT__peg_._1483 or 1580__SBML_DOT2SBML_DOT__peg_._1495 or 1580__SBML_DOT2SBML_DOT__peg_._1725 or 1580__SBML_DOT2SBML_DOT__peg_._1922 or 1580__SBML_DOT2SBML_DOT__peg_._1925 or 1580__SBML_DOT2SBML_DOT__peg_._1937 or 1580__SBML_DOT2SBML_DOT__peg_._2532) | -
Potassium uptake | K+ [extracellular] <=> K+ [cytosol] | several | 1.A.1.-.- | 1580__SBML_DOT2SBML_DOT__peg_._724 | -
Lactose transport via proton symport | H+ [extracellular] + LACT [extracellular] <=> H+ [cytosol] + LACT [cytosol] | several | - | 1580__SBML_DOT2SBML_DOT__peg_._2734 | -
oligopeptide-transporting ATPase | H2O [cytosol] + ATP [cytosol] + Ala-His [extracellular] => ADP [cytosol] + Phosphate [cytosol] + H+ [cytosol] + Ala-His [cytosol] | several | 3.6.3.23, 3.A.1.5.- | (1580__SBML_DOT2SBML_DOT__peg_._1150 or 1580__SBML_DOT2SBML_DOT__peg_._1299) or (1580__SBML_DOT2SBML_DOT__peg_._1152 or 1580__SBML_DOT2SBML_DOT__peg_._1301) or (1580__SBML_DOT2SBML_DOT__peg_._1149 or 1580__SBML_DOT2SBML_DOT__peg_._1300) or (1580__SBML_DOT2SBML_DOT__peg_._1153 or 1580__SBML_DOT2SBML_DOT__peg_._1220 or 1580__SBML_DOT2SBML_DOT__peg_._1303 or 1580__SBML_DOT2SBML_DOT__peg_._1304 or 1580__SBML_DOT2SBML_DOT__peg_._1483 or 1580__SBML_DOT2SBML_DOT__peg_._1495 or 1580__SBML_DOT2SBML_DOT__peg_._1725 or 1580__SBML_DOT2SBML_DOT__peg_._1922 or 1580__SBML_DOT2SBML_DOT__peg_._1925 or 1580__SBML_DOT2SBML_DOT__peg_._1937 or 1580__SBML_DOT2SBML_DOT__peg_._2532) | -
thiamine transport via ABC system | H2O [cytosol] + ATP [cytosol] + Thiamin [extracellular] => ADP [cytosol] + Phosphate [cytosol] + H+ [cytosol] + Thiamin [cytosol] | several | 7.6.2.p | 1580__SBML_DOT2SBML_DOT__peg_._1368 and 1580__SBML_DOT2SBML_DOT__peg_._1369 | -
CO2 transporter via diffusion | CO2 [extracellular] <=> CO2 [cytosol] | several | - | - | -
chlorideion transport out via diffusion | Cl- [extracellular] => Cl- [cytosol] | several | - | - | -
L-tryptophan transport in via proton symport | L-Tryptophan [extracellular] + H+ [extracellular] => L-Tryptophan [cytosol] + H+ [cytosol] | several | 2.A.3.1.- | - | -
M-diaminopimelic acid ABC transport | H2O [cytosol] + ATP [cytosol] + meso-2,6-Diaminopimelate [extracellular] => ADP [cytosol] + Phosphate [cytosol] + H+ [cytosol] + meso-2,6-Diaminopimelate [cytosol] | several | 7.4.2.- | - | -
Octadecanoate transport via proton symport | H+ [extracellular] + ocdca [extracellular] => H+ [cytosol] + ocdca [cytosol] | several | - | - | -
ATP phosphohydrolase (polar-amino-acid-importing) | H2O [cytosol] + ATP [cytosol] + L-Arginine [extracellular] => ADP [cytosol] + Phosphate [cytosol] + L-Arginine [cytosol] + H+ [cytosol] | several | 3.6.3.21, 3.A.1.3.- | - | -
Heme transport via ABC system | H2O [cytosol] + ATP [cytosol] + Heme [extracellular] => ADP [cytosol] + Phosphate [cytosol] + Heme [cytosol] + H+ [cytosol] | several | - | - | -
Pantothenate sodium symporter | PAN [extracellular] + Na+ [extracellular] => PAN [cytosol] + Na+ [cytosol] | several | - | - | -
folate transport via proton simport | H+ [extracellular] + Folate [extracellular] => H+ [cytosol] + Folate [cytosol] | several | - | - | -
Hexadecanoate transport via proton symport | H+ [extracellular] + Palmitate [extracellular] => H+ [cytosol] + Palmitate [cytosol] | several | - | - | -
calcium transport in/out via proton antiporter | Ca2+ [extracellular] + H+ [cytosol] => Ca2+ [cytosol] + H+ [extracellular] | several | 2.A.19.-.- | - | -
putrescine transport via ABC system | H2O [cytosol] + ATP [cytosol] + Putrescine [extracellular] => ADP [cytosol] + Phosphate [cytosol] + H+ [cytosol] + Putrescine [cytosol] | several | 3.6.3.31 | - | -
spermidine transport via ABC system | H2O [cytosol] + ATP [cytosol] + Spermidine [extracellular] => ADP [cytosol] + Phosphate [cytosol] + H+ [cytosol] + Spermidine [cytosol] | several | 3.6.3.31 | - | -
nonpolar-amino-acid-transporting ATPase | H2O [cytosol] + ATP [cytosol] + L-Valine [extracellular] => ADP [cytosol] + Phosphate [cytosol] + H+ [cytosol] + L-Valine [cytosol] | several | 3.6.3.22 | - | -
Menaquinone transport | Menaquinone 7 [extracellular] => Menaquinone 7 [cytosol] | several | - | - | -
nonpolar-amino-acid-transporting ATPase | H2O [cytosol] + ATP [cytosol] + L-Isoleucine [extracellular] => ADP [cytosol] + Phosphate [cytosol] + H+ [cytosol] + L-Isoleucine [cytosol] | several | 3.6.3.22 | - | -
Copper transport via ABC system | H2O [cytosol] + ATP [cytosol] + Cu2+ [extracellular] => ADP [cytosol] + Phosphate [cytosol] + Cu2+ [cytosol] + H+ [cytosol] | several | - | 1580__SBML_DOT2SBML_DOT__peg_._1051 or 1580__SBML_DOT2SBML_DOT__peg_._1055 | -
Copper-transporting ATPase | H2O [cytosol] + ATP [cytosol] + Cu2+ [cytosol] => ADP [cytosol] + Phosphate [cytosol] + Cu2+ [extracellular] + H+ [cytosol] | several | 3.6.3.-, 3.6.3.4, 3.A.3.-.- | 1580__SBML_DOT2SBML_DOT__peg_._1051 or 1580__SBML_DOT2SBML_DOT__peg_._1055 | -
Mg2+-importing ATPase | H2O [cytosol] + ATP [cytosol] + Mg [extracellular] => ADP [cytosol] + Phosphate [cytosol] + H+ [cytosol] + Mg [cytosol] | several | 3.6.3.2, 7.2.2.m | - | -
magnesium transport in/out via permease (no H+) | Mg [cytosol] <=> Mg [extracellular] | several | 1.A.35.-.- | 1580__SBML_DOT2SBML_DOT__peg_._1014 | -